AGORA2 Streptococcus mutans TCI 222: Citric acid cycle
Organism: Streptococcus mutans TCI 222
12 reactions and 13 genes.

reaction | equation | compartment | EC | gene rule | PMID
aconitase (half-reaction A, Citrate hydro-lyase) | Citrate ⇌ cis-Aconitate + H2O | cytosol | 4.2.1.3 | unknown gene and (KA9_RS0102995 or WP_019317646.1) | -
aconitase (half-reaction B, Isocitrate hydro-lyase) | cis-Aconitate + H2O ⇌ Isocitrate | cytosol | 4.2.1.3 | (WP_019317646.1 or KA9_RS0102995) and unknown gene | -
isocitrate dehydrogenase NAD | Isocitrate + NAD+ ⇌ 2-Oxoglutarate + CO2 + NADH | cytosol | 1.1.1.41 | - | -
isocitrate dehydrogenase (NADP) | Isocitrate + NADP+ ⇌ 2-Oxoglutarate + CO2 + NADPH | cytosol | 1.1.1.42 | - | -
Citrate Lyase | Citrate → Acetate + Oxaloacetate | cytosol | 4.1.3.6 | KA9_RS0104540 or KA9_RS0104545 or KA9_RS0104535 | -
Malate Dehydrogenase | L-malate + NAD+ ⇌ H+ + NADH + Oxaloacetate | cytosol | 1.1.1.299, 1.1.1.37 | WP_002267508.1 or WP_002267508.1 | -
ITP oxaloacetate carboxy lyase adding ITP phosphoenolpyruvate forming, irreversible | ITP(3-) + Oxaloacetate → CO2 + IDP(3-) + Phosphoenolpyruvate | cytosol | - | coaC [WP_002262265.1] or KA9_RS0104760 | -
Oxaloacetate synthase, reversible | Citrate + CoA + H+ ⇌ Acetyl-CoA + H2O + Oxaloacetate | cytosol | 2.3.3.1, 2.3.3.3, 4.1.3.7 | KA9_RS0103000 or (WP_002311180.1 or KA9_RS0106080) | -
phosphoenolpyruvate carboxykinase | ATP + Oxaloacetate → ADP + CO2 + Phosphoenolpyruvate | cytosol | 4.1.1.49 | KA9_RS0106100 | -
fumarate reductase | 2-Demethylmenaquinol 8 + Fumarate → 2-Demethylmenaquinone 8 + Succinate | cytosol | 1.3.99.1 | - | -
fumarate reductase | Fumarate + Ubiquinol-8 → Ubiquinone-8 + Succinate | cytosol | 1.3.99.1 | - | -
malic enzyme (NAD) | L-malate + NAD+ → CO2 + NADH + Pyruvate | cytosol | 1.1.1.38 | KA9_RS0100625 | -

Genes: KA9_RS0102995, WP_019317646.1, KA9_RS0104540, KA9_RS0104545, KA9_RS0104535, WP_002267508.1, KA9_RS0100625, coaC, KA9_RS0104760, KA9_RS0103000, WP_002311180.1, KA9_RS0106080, KA9_RS0106100